Pantothenate and CoA biosynthesis in an organism or community that the file does not name
Subsystem of MEint3163_SEED_model (celawson87/reverseEcology), a genome-scale metabolic model of an organism or community that the file does not name. It holds 9 reactions and 7 genes.
The model file names no subsystems; reactions are grouped by the subsystem or pathway that their identifiers have in BiGG, VMH, KEGG or MetaCyc, so a group may be only a fragment of its pathway.

1. ATP:pantothenate 4'-phosphotransferase (rxn12510_c0), EC 2.7.1.33
   ATP + PAN <-> 4-phosphopantothenate + ADP  (cytosol_0)
   Genes: kb|g.261651.CDS.1481 or kb|g.261651.CDS.838

2. phosphopantothenate-cysteine ligase (rxn09177_c0), EC 6.3.2.5
   L-Cysteine + 4-phosphopantothenate + CTP -> PPi + (R)-4'-Phosphopantothenoyl-L-cysteine + CMP  (cytosol_0)
   Genes: kb|g.261651.CDS.942

3. N-[(R)-4'-Phosphopantothenoyl]-L-cysteine carboxy-lyase (rxn02341_c0), EC 4.1.1.36
   H+ + (R)-4'-Phosphopantothenoyl-L-cysteine -> CO2 + Phosphopantetheine  (cytosol_0)
   Genes: kb|g.261651.CDS.942 and kb|g.261651.CDS.942

4. ATP:pantetheine-4'-phosphate adenylyltransferase (rxn02175_c0), EC 2.7.7.3
   ATP + Phosphopantetheine <-> Dephospho-CoA + PPi  (cytosol_0)
   Genes: kb|g.261651.CDS.277

5. ATP:dephospho-CoA 3'-phosphotransferase (rxn00100_c0), EC 2.7.1.24
   Dephospho-CoA + ATP -> CoA + ADP  (cytosol_0)
   Genes: kb|g.261651.CDS.1814

6. 4 Phosphopantothenate L cysteine ligase (rxn12512_c0), EC 6.3.2.5
   ATP + L-Cysteine + 4-phosphopantothenate -> AMP + PPi + (R)-4'-Phosphopantothenoyl-L-cysteine  (cytosol_0)
   Genes: kb|g.261651.CDS.942

7. 2,3-Dihydroxy-3-methylbutanoate:NADP+ oxidoreductase (isomerizing) (rxn02186_c0), EC 1.1.1.86
   H+ + ALCTT + NADPH <-> NADP + 2,3-Dihydroxy-isovalerate  (cytosol_0)
   Genes: kb|g.261651.CDS.1174

8. 5,10-Methylenetetrahydrofolate:3-methyl-2-oxobutanoate (rxn00912_c0), EC 2.1.2.11
   3-Methyl-2-oxobutanoate + H2O + 5-10-Methylenetetrahydrofolate <-> 2-Dehydropantoate + Tetrahydrofolate  (cytosol_0)
   Genes: kb|g.261651.CDS.1599

9. Pantoate NADP 2 oxidoreductase (rxn01790_c0), EC 1.1.1.169
   NADP + Pantoate <-> H+ + 2-Dehydropantoate + NADPH  (cytosol_0)
   Genes: kb|g.261651.CDS.1174